Tryptophan metabolism in Micrococcus luteus (strain ATCC 4698 / DSM 20030 / JCM 1464 / NBRC 3333 / NCIMB 9278 / NCTC 2665 / VKM Ac-2230)
Subsystem of Path2Models BMID000000140451, a genome-scale metabolic model of Micrococcus luteus (strain ATCC 4698 / DSM 20030 / JCM 1464 / NBRC 3333 / NCIMB 9278 / NCTC 2665 / VKM Ac-2230). It holds 11 reactions and 26 genes.
The model assigns no subsystems; reactions are grouped by the KEGG pathway of their KEGG reaction, so a group may be only a fragment of its pathway. Arrows are two-way because the pipeline did not curate directions.

- H2O + crotonoyl-CoA(4-) ⇌ (S)-3-hydroxybutanoyl-CoA(4-) in the intracellular. (S)-3-Hydroxybutanoyl-CoA hydro-lyase (EC 4.2.1.-, 4.2.1.116, 4.2.1.17, 4.2.1.55), encoded by Mlut_02830 or MetaCyc_GHH6_283_MONOMER or MetaCyc_GHH6_1954_MONOMER or MetaCyc_GHH6_2017_MONOMER or MetaCyc_GHH6_2026_MONOMER.
- H(+) + NADH(2-) + acetoacetyl-CoA(4-) ⇌ (S)-3-hydroxybutanoyl-CoA(4-) + NAD(+) in the intracellular. (S)-3-Hydroxybutanoyl-CoA:NAD+ oxidoreductase (EC 1.1.1.157, 1.1.1.211, 1.1.1.35), encoded by Mlut_20240 or Mlut_20300.
- CoA + 2-oxoadipate(2-) + NAD(+) ⇌ NADH(2-) + CO(2) + glutaryl-CoA(5-) in the intracellular. 2-oxoadipate dehydrogenase complex (EC 1.2.1.52, 1.2.4.2, 1.8.1.4, 2.3.1.61), encoded by Mlut_07730.
- CO(2) + crotonoyl-CoA(4-) + a reduced electron-transfer flavoprotein ⇌ Electron-transferring flavoprotein + glutaryl-CoA(5-) in the intracellular. Glutaryl-CoA:(acceptor) 2,3-oxidoreductase (decarboxylating) (EC 1.3.8.6, 1.3.99.7), encoded by Mlut_02900 or Mlut_03070 or Mlut_19560 or Mlut_23170.
- H2O + indole-3-acetaldehyde + NAD(+) ⇌ 2 H(+) + NADH(2-) + indole-3-acetate in the intracellular. Indole-3-acetaldehyde:NAD+ oxidoreductase (EC 1.2.1.3), encoded by Mlut_01050 or Mlut_21440 or MetaCyc_GHH6_105_MONOMER or MetaCyc_GHH6_784_MONOMER or MetaCyc_GHH6_1032_MONOMER or MetaCyc_GHH6_2141_MONOMER.
- H2O + indole-3-acetamide ⇌ NH4(+) + indole-3-acetate in the intracellular. Indole-3-acetamide amidohydrolase (EC 3.5.1.4), encoded by Mlut_01110 or MetaCyc_GHH6_1591_MONOMER or MetaCyc_GHH6_2257_MONOMER.
- 2 H(+) + NADH(2-) + (5-hydroxyindol-3-yl)acetate ⇌ (5-hydroxyindol-3-yl)acetaldehyde + H2O + NAD(+) in the intracellular. 5-Hydroxyindoleacetaldehyde:NAD+ oxidoreductase (EC 1.2.1.3), encoded by Mlut_01050 or Mlut_21440 or MetaCyc_GHH6_105_MONOMER or MetaCyc_GHH6_784_MONOMER or MetaCyc_GHH6_1032_MONOMER or MetaCyc_GHH6_2141_MONOMER.
- H(+) + (5-hydroxyindol-3-yl)acetate + hydrogen peroxide ⇌ (5-hydroxyindol-3-yl)acetaldehyde + H2O + dioxygen in the intracellular. 5-hydroxyindoleacetaldehyde:oxygen oxidoreductase (EC 1.2.3.1), encoded by Mlut_01050 or Mlut_21440.
- 2 H(+) + 2 hydrogen peroxide + 2 superoxide + Cinnavalininate ⇌ 2 3-hydroxyanthranilate + 4 dioxygen in the intracellular. R02670 (EC 1.11.1.21, 1.11.1.6), encoded by Mlut_02220 or Mlut_04660.
- CoA + acetoacetyl-CoA(4-) ⇌ 2 acetyl-CoA(4-) in the intracellular. Acetyl-CoA:acetyl-CoA C-acetyltransferase (EC 2.3.1.16, 2.3.1.9), encoded by Mlut_07600 or Mlut_11720 or Mlut_19540.
- H2O + quinolinate(2-) ⇌ cis,cis-2-amino-3-(3-oxoprop-1-enyl)but-2-enedioate in the intracellular. R04293, no gene assigned.

Genes: Mlut_02830, MetaCyc_GHH6_283_MONOMER, MetaCyc_GHH6_1954_MONOMER, MetaCyc_GHH6_2017_MONOMER, MetaCyc_GHH6_2026_MONOMER, Mlut_07600, Mlut_11720, Mlut_19540, Mlut_02900, Mlut_03070, Mlut_19560, Mlut_23170, Mlut_02220, Mlut_04660, Mlut_07730, Mlut_01050, Mlut_21440, MetaCyc_GHH6_105_MONOMER, MetaCyc_GHH6_784_MONOMER, MetaCyc_GHH6_1032_MONOMER, MetaCyc_GHH6_2141_MONOMER, Mlut_01110, MetaCyc_GHH6_1591_MONOMER, MetaCyc_GHH6_2257_MONOMER, Mlut_20240, Mlut_20300